One subsystem of Lactobacillus rhamnosus strain Lrh15 (Tjmoutinho/Lactobacillus), a genome-scale metabolic model of Lacticaseibacillus rhamnosus: 7 reactions and 6 genes.
The model file names no subsystems; reactions are grouped by the subsystem or pathway that their identifiers have in BiGG, VMH, KEGG or MetaCyc, so a group may be only a fragment of its pathway.

1. UDP-N-acetylmuramoyl-L-alanyl-D-glutamate:L-lysine gamma-ligase (ADP-forming), EC 6.3.2.7
   ATP + L-Lysine + UDP-N-acetylmuramoyl-L-alanyl-D-glutamate ⇌ ADP + Phosphate + H+ + UDP-N-acetylmuramoyl-L-alanyl-D-glutamyl-L-lysine  (cytosol)
   Genes: 47715_._147_._peg_._1552

2. Undecaprenyl-diphosphate phosphohydrolase, EC 3.6.1.27
   H2O + Bactoprenyl diphosphate → Phosphate + 2 H+ + Undecaprenylphosphate  (cytosol)
   Genes: 47715_._147_._peg_._1003

3. UDPMurAc(oyl-L-Ala-D-gamma-Glu-L-Lys-D-Ala-D-Ala):undecaprenyl-phosphate phospho-N-acetylmuramoyl-pentapeptide-transferase, EC 2.7.8.13
   Undecaprenylphosphate + UDPMurAc(oyl-L-Ala-D-gamma-Glu-L-Lys-D-Ala-D-Ala) ⇌ UMP + MurAc(oyl-L-Ala-D-gamma-Glu-L-Lys-D-Ala-D-Ala)-diphospho- undecaprenol  (cytosol)
   Genes: 47715_._147_._peg_._2802

4. UDP-N-acetylmuramoyl-L-alanyl-gamma-D-glutamyl-meso-2,6-diaminopimeloyl-D-alanyl-D-alanine:undecaprenyl-phosphate phospho-N-acetylmuramoyl-pentapeptide-transferase, EC 2.7.8.13
   Undecaprenylphosphate + UDP-N-acetylmuramoyl-L-alanyl-D-glutamyl-6-carboxy-L-lysyl-D-alanyl- D-alanine ⇌ UMP + Undecaprenyl-diphospho-N-acetylmuramoyl-L-alanyl-D-glutamyl-meso-2-6-diaminopimeloyl-D-alanyl-D-alanine  (cytosol)
   Genes: 47715_._147_._peg_._2802

5. UDP-N-acetyl-D-glucosamine:undecaprenyl-diphospho-N-acetylmuramoyl-L-alanyl-gamma-D-glutamyl-meso-2,6-diaminopimeloyl-D-alanyl-D-alanine 4-beta-N-acetylglucosaminlytransferase, EC 2.4.1.227
   UDP-N-acetylglucosamine + Undecaprenyl-diphospho-N-acetylmuramoyl-L-alanyl-D-glutamyl-meso-2-6-diaminopimeloyl-D-alanyl-D-alanine ⇌ UDP + Undecaprenyl-diphospho-N-acetylmuramoyl--N-acetylglucosamine-L-ala-D-glu-meso-2-6-diaminopimeloyl-D-ala-D-ala  (cytosol)
   Genes: 47715_._147_._peg_._2800 or 47715_._147_._peg_._3009

6. UDP-N-acetyl-D-glucosamine:N-acetyl-alpha-D-muramyl(oyl-L-Ala-gamma-D-Glu-L-Lys-D-Ala-D-Ala)-diphosphoundecaprenol 4-beta-N-acetylglucosaminlytransferase, EC 2.4.1.227
   UDP-N-acetylglucosamine + MurAc(oyl-L-Ala-D-gamma-Glu-L-Lys-D-Ala-D-Ala)-diphospho- undecaprenol ⇌ UDP + Undecaprenyl-diphospho-N-acetylmuramoyl-(N-acetylglucosamine)-L-alanyl-gamma-D-glutamyl-L-lysyl-D-alanyl-D-alanine  (cytosol)
   Genes: 47715_._147_._peg_._2800 or 47715_._147_._peg_._3009

7. Undecaprenyl-diphospho-N-acetylmuramoyl-(N-acetylglucosamine)-L-alanyl-gamma-D-glutamyl-L-lysyl-D-alanyl-D-alanine:ammonia ligase (ADP-forming), EC 6.3.5.-
   ATP + NH3 + Undecaprenyl-diphospho-N-acetylmuramoyl-(N-acetylglucosamine)-L-alanyl-gamma-D-glutamyl-L-lysyl-D-alanyl-D-alanine → ADP + Phosphate + H+ + Undecaprenyl-diphospho-N-acetylmuramoyl-(N-acetylglucosamine)-L-alanyl-D-isoglutaminyl-L-lysyl-D-alanyl-D-alanine  (cytosol)
   Genes: 47715_._147_._peg_._1834

Genes: 47715_._147_._peg_._2800, 47715_._147_._peg_._3009, 47715_._147_._peg_._2802, 47715_._147_._peg_._1552, 47715_._147_._peg_._1834, 47715_._147_._peg_._1003

Subsystem: Peptidoglycan biosynthesis